Lysine degradation in an organism or community that the file does not name
Subsystem of Unknown_SEED_model (felipeg210303/B.-subtilis-FBA), a genome-scale metabolic model of an organism or community that the file does not name. It holds 5 reactions and 8 genes.
The model file names no subsystems; reactions are grouped by the subsystem or pathway that their identifiers have in BiGG, VMH, KEGG or MetaCyc, so a group may be only a fragment of its pathway.

1. 6-Amino-2-oxohexanoate cyclation
   2-Oxo-6-aminocaproate -> H2O + H+ + delta1-Piperideine-2-carboxylate  (cytosol)
   Genes: none (spontaneous)

2. Butanoyl-CoA:(acceptor) 2,3-oxidoreductase, EC 1.3.1.44
   NADH + H+ + Crotonyl-CoA -> NAD + Butyryl-CoA  (cytosol)
   Genes: (peg.3724) or (peg.3287) or (peg.452)

3. Butanoyl-CoA:acetoacetate CoA-transferase, EC 2.8.3.9
   Butyryl-CoA + Acetoacetate <-> Butyrate + Acetoacetyl-CoA  (cytosol)
   Genes: peg.3903 and peg.3904

4. L-Lysine carboxy-lyase, EC 4.1.1.18
   L-Lysine + H+ -> CO2 + Cadaverine  (cytosol)
   Genes: (peg.27) or (peg.3470)

5. L-Lysine 2,3-aminomutase, EC 5.4.3.2
   L-Lysine <-> L-beta-Lysine  (cytosol)
   Genes: peg.1973